AGORA2 Enterococcus faecium UAA1019: Vitamin B12 metabolism
Organism: Enterococcus faecium UAA1019
6 reactions.

- ATP + Cobinamide + proton <=> Adenosyl cobinamide + triphosphate(5-) in the cytosol. Cobinamide adenyltransferase (EC 2.5.1.17), no gene assigned.
- Adenosyl cobinamide + ATP => Adenosyl cobinamide phosphate + ADP + proton in the cytosol. Adenosyl cobinamide kinase (EC 2.7.1.156), no gene assigned.
- Adenosyl cobinamide phosphate + GTP + proton => Adenosine-GDP-cobinamide + Diphosphate in the cytosol. Adenosyl cobinamide phosphate guanyltransferase (EC 2.7.1.156), no gene assigned.
- Adenosine-GDP-cobinamide + N1-(alpha-D-ribosyl)-5,6-dimethylbenzimidazole => Adenosylcobalamin + GMP + proton in the cytosol. Adenosylcobalamin 5-phosphate synthase (EC 3.1.3.73), no gene assigned.
- 2 S-Adenosyl-L-methionine + Coproporphyrinogen III => 2 Carbon dioxide + 2 5-Deoxyadenosine + 2 L-methionine + Protoporphyrinogen IX in the cytosol. Oxygen Independent coproporphyrinogen-III oxidase (EC 1.3.99.22), no gene assigned.
- N1-(5-Phospho-alpha-D-ribosyl)-5,6-dimethylbenzimidazole + Water => hydrogenphosphate + N1-(alpha-D-ribosyl)-5,6-dimethylbenzimidazole in the cytosol. alpha-ribazole 5-phosphate phosphatase (EC 3.1.3.-), no gene assigned.